Pyrimidine metabolism - Cutibacterium acnes TypeIA2 P.acn17
KEGG pathway pav00240
Organism: Cutibacterium acnes TypeIA2 P.acn17 (Prokaryotes > Bacteria > Actinomycetota > Cutibacterium)
Genes are placed on KEGG's reference pathway by orthology. The organism may not use every step.
Only part of this genome's gene assignments is listed here.
Class: Metabolism > Nucleotide metabolism

Pyrimidine deoxyribonucleotide biosynthesis, UDP => dTTP (module M00938, complete in this genome):
(1) UDP => dUDP. dUDP + Thioredoxin disulfide + H2O <=> Thioredoxin + UDP (R02018, EC 1.17.4.1). Catalysed by ribonucleoside-diphosphate reductase alpha chain: TIA2EST22_05100, TIA2EST22_10330; ribonucleoside-diphosphate reductase beta chain: nrdF (TIA2EST22_10335).
(2) dUDP <=> dUTP. ATP + dUDP <=> ADP + dUTP (R02331, EC 2.7.4.6). Catalysed by nucleoside-diphosphate kinase: TIA2EST22_04140.
(3) dUTP => dUMP. dUTP + H2O <=> dUMP + Diphosphate (R02100, EC 3.6.1.23). Catalysed by dUTP diphosphatase: TIA2EST22_05245.
(4) dUMP => dTMP. dUMP + 5,10-Methylenetetrahydrofolate <=> Dihydrofolate + dTMP (R02101, EC 2.1.1.45). Catalysed by thymidylate synthase: TIA2EST22_08200.
(5) dTMP => dTDP. ATP + dTMP <=> ADP + dTDP (R02094, EC 2.7.4.9). Catalysed by dTMP kinase: TIA2EST22_01255.
(6) dTDP <=> dTTP. ATP + dTDP <=> ADP + dTTP (R02093, EC 2.7.4.6). Catalysed by nucleoside-diphosphate kinase: TIA2EST22_04140.

Pyrimidine ribonucleotide biosynthesis, UMP => UDP/UTP,CDP/CTP (module M00052, complete in this genome):
(1) UMP <=> UDP. ATP + UMP <=> ADP + UDP (R00158, EC 2.7.4.22). Catalysed by uridylate kinase: pyrH (TIA2EST22_07620).
(2) UDP <=> UTP. ATP + UDP <=> ADP + UTP (R00156, EC 2.7.4.6). Catalysed by nucleoside-diphosphate kinase: TIA2EST22_04140.
(3) UTP => CTP. ATP + UTP + Ammonia <=> ADP + Orthophosphate + CTP (R00571, EC 6.3.4.2). Catalysed by CTP synthase: pyrG (TIA2EST22_06940). Alternatively: ATP + UTP + L-Glutamine + H2O <=> ADP + Orthophosphate + CTP + L-Glutamate (R00573, EC 6.3.4.2). Catalysed by CTP synthase: pyrG.
(4) CTP <=> CDP. ATP + CDP <=> ADP + CTP (R00570, EC 2.7.4.6). Catalysed by nucleoside-diphosphate kinase: TIA2EST22_04140.

Deoxyribonucleotide biosynthesis, ADP/GDP/CDP/UDP => dATP/dGTP/dCTP/dUTP (module M00053, complete in this genome):
(1) ADP => dADP. dADP + Thioredoxin disulfide + H2O <=> Thioredoxin + ADP (R02017, EC 1.17.4.1). Catalysed by ribonucleoside-diphosphate reductase alpha chain: TIA2EST22_05100, TIA2EST22_10330; ribonucleoside-diphosphate reductase beta chain: nrdF.
(2) dADP => dATP. ATP + dADP <=> ADP + dATP (R01137, EC 2.7.4.6). Catalysed by nucleoside-diphosphate kinase: TIA2EST22_04140.
(3) New starting compound: GDP => dGDP. dGDP + Thioredoxin disulfide + H2O <=> GDP + Thioredoxin (R02019, EC 1.17.4.1). Catalysed by ribonucleoside-diphosphate reductase alpha chain: TIA2EST22_05100, TIA2EST22_10330; ribonucleoside-diphosphate reductase beta chain: nrdF.
(4) dGDP => dGTP. ATP + dGDP <=> ADP + dGTP (R01857, EC 2.7.4.6). Catalysed by nucleoside-diphosphate kinase: TIA2EST22_04140.
(5) New starting compound: CDP => dCDP. dCDP + Thioredoxin disulfide + H2O <=> Thioredoxin + CDP (R02024, EC 1.17.4.1). Catalysed by ribonucleoside-diphosphate reductase alpha chain: TIA2EST22_05100, TIA2EST22_10330; ribonucleoside-diphosphate reductase beta chain: nrdF.
(6) dCDP <=> dCTP. ATP + dCDP <=> ADP + dCTP (R02326, EC 2.7.4.6). Catalysed by nucleoside-diphosphate kinase: TIA2EST22_04140.
(7) New starting compound: UDP => dUDP. Reaction R02018 (TIA2EST22_05100, TIA2EST22_10330, nrdF), as in step 1 of module M00938.
(8) dUDP <=> dUTP. Reaction R02331 (TIA2EST22_04140), as in step 2 of module M00938.

De novo pyrimidine biosynthesis, glutamine (+ PRPP) => UMP (module M00051, partly present):
(1) L-Glutamine => Carbamoyl phosphate. 2 ATP + L-Glutamine + HCO3- + H2O <=> 2 ADP + Orthophosphate + L-Glutamate + Carbamoyl phosphate (R00575, EC 6.3.5.5). Catalysed by carbamoyl-phosphate synthase large subunit: carB (TIA2EST22_04970); carbamoyl-phosphate synthase small subunit: TIA2EST22_04965.
(2) Carbamoyl phosphate => N-Carbamoyl-L-aspartate. Carbamoyl phosphate + L-Aspartate <=> Orthophosphate + N-Carbamoyl-L-aspartate (R01397, EC 2.1.3.2). Catalysed by aspartate carbamoyltransferase catalytic subunit: pyrB (TIA2EST22_04955).
(3) N-Carbamoyl-L-aspartate <=> (S)-Dihydroorotate. (S)-Dihydroorotate + H2O <=> N-Carbamoyl-L-aspartate (R01993, EC 3.5.2.3). Catalysed by dihydroorotase: TIA2EST22_04960.
(4) (S)-Dihydroorotate <=> Orotate. (S)-Dihydroorotate + Fumarate <=> Orotate + Succinate (R01867, EC 1.3.98.1). Catalysed by dihydroorotate dehydrogenase (fumarate): TIA2EST22_00810. Alternatively: (S)-Dihydroorotate + NAD+ <=> Orotate + H+ + NADH (R01869, EC 1.3.1.14). Catalysed by dihydroorotate dehydrogenase (NAD+) catalytic subunit: TIA2EST22_04980.
(5) Orotate + 5-Phospho-alpha-D-ribose 1-diphosphate <=> Orotidine 5'-phosphate. Orotidine 5'-phosphate + Diphosphate <=> Orotate + 5-Phospho-alpha-D-ribose 1-diphosphate (R01870, EC 2.4.2.10). Catalysed by orotate phosphoribosyltransferase: TIA2EST22_04990.
(6) Orotidine 5'-phosphate => UMP. Orotidine 5'-phosphate <=> UMP + CO2 (R00965, EC 4.1.1.23). Catalysed by orotidine-5'-phosphate decarboxylase: TIA2EST22_04985.

Further reactions:
  3-Ureidopropionate => beta-Alanine. 3-Ureidopropionate + H2O <=> beta-Alanine + CO2 + Ammonia (R00905, EC 3.5.1.6). Catalysed by beta-ureidopropionase / N-carbamoyl-L-amino-acid hydrolase: TIA2EST22_10575.
  (R)-3-Ureidoisobutyrate => (R)-3-Amino-2-methylpropanoate. (R)-3-Ureidoisobutyrate + H2O <=> (R)-3-Amino-2-methylpropanoate + CO2 + Ammonia (R04666, EC 3.5.1.6). Catalysed by beta-ureidopropionase / N-carbamoyl-L-amino-acid hydrolase: TIA2EST22_10575.
  Uracil => UMP. UMP + Diphosphate <=> Uracil + 5-Phospho-alpha-D-ribose 1-diphosphate (R00966, EC 2.4.2.9). Catalysed by uracil phosphoribosyltransferase: upp (TIA2EST22_10665); pyrimidine operon attenuation protein / uracil phosphoribosyltransferase: TIA2EST22_04950.
  UMP => Uridine. UMP + H2O <=> Uridine + Orthophosphate (R00963, EC 3.1.3.5). Catalysed by 5'-nucleotidase: TIA2EST22_10180; 5'-nucleotidase: TIA2EST22_09570.
  Uridine => UMP. ATP + Uridine <=> ADP + UMP (R00964, EC 2.7.1.48). Catalysed by uridine kinase: TIA2EST22_08470.
  Uridine => UMP. UTP + Uridine <=> UDP + UMP (R00967). Catalysed by uridine kinase: TIA2EST22_08470.
  Uridine => UMP. GTP + Uridine <=> GDP + UMP (R00968, EC 2.7.1.48). Catalysed by uridine kinase: TIA2EST22_08470.
  Uridine => UMP. ITP + Uridine <=> IDP + UMP (R00970). Catalysed by uridine kinase: TIA2EST22_08470.
  Uridine => UMP. dGTP + Uridine <=> dGDP + UMP (R01880). Catalysed by uridine kinase: TIA2EST22_08470.
  Uridine => UMP. dTTP + Uridine <=> dTDP + UMP (R02097). Catalysed by uridine kinase: TIA2EST22_08470.
  Uridine => UMP. dCTP + Uridine <=> dCDP + UMP (R02327). Catalysed by uridine kinase: TIA2EST22_08470.
  Uridine => UMP. dUTP + Uridine <=> dUDP + UMP (R02332). Catalysed by uridine kinase: TIA2EST22_08470.
  dUMP => dUDP. ATP + dUMP <=> ADP + dUDP (R02098, EC 2.7.4.9). Catalysed by dTMP kinase: TIA2EST22_01255.
  dUMP => Deoxyuridine. dUMP + H2O <=> Deoxyuridine + Orthophosphate (R02102, EC 3.1.3.5). Catalysed by 5'-nucleotidase: TIA2EST22_10180; 5'-nucleotidase: TIA2EST22_09570.
  Deoxyuridine => dUMP. ATP + Deoxyuridine <=> ADP + dUMP (R02099, EC 2.7.1.21). Catalysed by thymidine kinase: TIA2EST22_05220.
  Deoxyuridine <=> Uracil. Deoxyuridine + Orthophosphate <=> Uracil + 2-Deoxy-D-ribose 1-phosphate (R02484, EC 2.4.2.4). Catalysed by thymidine phosphorylase: TIA2EST22_06825.
  dTMP => Thymidine. dTMP + H2O <=> Thymidine + Orthophosphate (R01569, EC 3.1.3.5). Catalysed by 5'-nucleotidase: TIA2EST22_10180; 5'-nucleotidase: TIA2EST22_09570.
  Thymidine => dTMP. ATP + Thymidine <=> ADP + dTMP (R01567, EC 2.7.1.21). Catalysed by thymidine kinase: TIA2EST22_05220.
  Thymidine <=> Thymine + 2-Deoxy-D-ribose 1-phosphate. Thymidine + Orthophosphate <=> Thymine + 2-Deoxy-D-ribose 1-phosphate (R01570, EC 2.4.2.4). Catalysed by thymidine phosphorylase: TIA2EST22_06825.
  UTP => dUTP. UTP + Formate <=> dUTP + CO2 + H2O (R11635, EC 1.1.98.6). Catalysed by ribonucleoside-triphosphate reductase (formate): TIA2EST22_10430.
  Cytidine => CMP. ATP + Cytidine <=> ADP + CMP (R00513, EC 2.7.1.48). Catalysed by uridine kinase: TIA2EST22_08470.
  CMP => Cytidine. CMP + H2O <=> Cytidine + Orthophosphate (R00511, EC 3.1.3.5). Catalysed by 5'-nucleotidase: TIA2EST22_10180; 5'-nucleotidase: TIA2EST22_09570.
  Cytidine => CMP. UTP + Cytidine <=> UDP + CMP (R00516). Catalysed by uridine kinase: TIA2EST22_08470.
  CMP <=> CDP. ATP + CMP <=> ADP + CDP (R00512, EC 2.7.4.25). Catalysed by CMP/dCMP kinase: TIA2EST22_06015.
  dCMP => dUMP. dCMP + H2O <=> dUMP + Ammonia (R01663, EC 3.5.4.12). Catalysed by dCMP deaminase: TIA2EST22_09550.
  dCMP => Deoxycytidine. dCMP + H2O <=> Deoxycytidine + Orthophosphate (R01664, EC 3.1.3.5). Catalysed by 5'-nucleotidase: TIA2EST22_10180; 5'-nucleotidase: TIA2EST22_09570.
  dCMP <=> dCDP. ATP + dCMP <=> ADP + dCDP (R01665, EC 2.7.4.25). Catalysed by CMP/dCMP kinase: TIA2EST22_06015.
  2'-Deoxy-5-hydroxymethylcytidine-5'-diphosphate => 2'-Deoxy-5-hydroxymethylcytidine-5'-triphosphate. 2'-Deoxy-5-hydroxymethylcytidine-5'-diphosphate + ATP <=> 2'-Deoxy-5-hydroxymethylcytidine-5'-triphosphate + ADP (R00139, EC 2.7.4.6). Catalysed by nucleoside-diphosphate kinase: TIA2EST22_04140.
  Deoxycytidine => Deoxyuridine. Deoxycytidine + H2O <=> Deoxyuridine + Ammonia (R02485, EC 3.5.4.5). Catalysed by cytidine deaminase: TIA2EST22_08495.
  Cytidine => CMP. GTP + Cytidine <=> GDP + CMP (R00517, EC 2.7.1.48). Catalysed by uridine kinase: TIA2EST22_08470.
  Cytidine => CMP. dATP + Cytidine <=> dADP + CMP (R01548). Catalysed by uridine kinase: TIA2EST22_08470.
  Cytidine => Uridine. Cytidine + H2O <=> Uridine + Ammonia (R01878, EC 3.5.4.5). Catalysed by cytidine deaminase: TIA2EST22_08495.
  Cytidine => CMP. dGTP + Cytidine <=> dGDP + CMP (R02091). Catalysed by uridine kinase: TIA2EST22_08470.
  Cytidine => CMP. dCTP + Cytidine <=> dCDP + CMP (R02371). Catalysed by uridine kinase: TIA2EST22_08470.
  Cytidine => CMP. dUTP + Cytidine <=> dUDP + CMP (R02372). Catalysed by uridine kinase: TIA2EST22_08470.
  CTP => dCTP. CTP + Formate <=> dCTP + CO2 + H2O (R11636, EC 1.1.98.6). Catalysed by ribonucleoside-triphosphate reductase (formate): TIA2EST22_10430.

Modules complete in this genome:
  Pyrimidine ribonucleotide biosynthesis, UMP => UDP/UTP,CDP/CTP (M00052)
  Deoxyribonucleotide biosynthesis, ADP/GDP/CDP/UDP => dATP/dGTP/dCTP/dUTP (M00053)
  Pyrimidine deoxyribonucleotide biosynthesis, UDP => dTTP (M00938)
